Nucleotide interconversion in Listeria monocytogenes
Subsystem of Listeria_monocytogenes_SLCC_2540 (opencobra/cobratoolbox), a genome-scale metabolic model of Listeria monocytogenes. It holds 61 reactions and 27 genes.

- ATP + AMP ⇌ 2 ADP in the cytosol. adenylate kinase (EC 2.7.4.3), encoded by 879089.6.peg.2654.
- AMP + triphosphate(5-) ⇌ Diphosphate + ADP in the cytosol. adenylate kinase (Inorganic triphosphate) (EC 2.7.4.3), encoded by 879089.6.peg.2654.
- AMP + GTP ⇌ ADP + GDP in the cytosol. adentylate kinase (GTP) (EC 2.7.4.10, 2.7.4.4), encoded by 879089.6.peg.2654.
- ATP → Diphosphate + 3',5'-cyclic AMP(1-) in the cytosol. adenylate cyclase (EC 4.6.1.1), encoded by 879089.6.peg.966.
- H2O + ADPribose → 2 H+ + AMP + alpha-D-Ribose 5-phosphate in the cytosol. ADPribose diphosphatase (EC 3.6.1.13), encoded by 879089.6.peg.2047 or 879089.6.peg.492.
- GTP + L-aspartate(1-) + IMP → 2 H+ + phosphate + GDP + N6-(1,2-Dicarboxyethyl)-AMP in the cytosol. adenylosuccinate synthase (EC 6.3.4.4), encoded by 879089.6.peg.63.
- H2O + adenosine 3',5'-bismonophosphate(4-) → phosphate + AMP in the cytosol. 3',5'-bisphosphate nucleotidase (EC 3.1.3.7, 3.1.3.97), no gene assigned.
- ATP + Cytidine → H+ + ADP + CMP in the cytosol. ATPcytidine 5-phosphotransferase (EC 2.7.1.213, 2.7.1.48), encoded by 879089.6.peg.1578.
- GTP + Cytidine → H+ + GDP + CMP in the cytosol. cytidine kinase (GTP) (EC 2.7.1.213, 2.7.1.48), encoded by 879089.6.peg.1578.
- ATP + CMP ⇌ ADP + CDP in the cytosol. cytidylate kinase (CMP) (EC 2.7.4.14, 2.7.4.25), encoded by 879089.6.peg.2020.
- AMP + CTP ⇌ ADP + CDP in the cytosol. adenylate kinase (CTP), encoded by 879089.6.peg.2654.
- ATP + CDP ⇌ ADP + CTP in the cytosol. nucleoside-diphosphate kinase (ATP:CDP) (EC 2.7.4.6), encoded by 879089.6.peg.2010.
- CTP + Reduced thioredoxin → H2O + dCTP + Oxidized thioredoxin in the cytosol. ribonucleoside-triphosphate reductase (CTP) (EC 1.17.4.2), encoded by 879089.6.peg.292.
- AMP + dCTP ⇌ ADP + dCDP in the cytosol. adenylate kinase (dCTP), encoded by 879089.6.peg.2654.
- ATP + dCMP ⇌ ADP + dCDP in the cytosol. cytidylate kinase (dCMP) (EC 2.7.4.13, 2.7.4.14, 2.7.4.25), encoded by 879089.6.peg.2020.
- ATP + dCDP ⇌ ADP + dCTP in the cytosol. nucleoside-diphosphate kinase (ATP:dCDP) (EC 2.7.4.6), encoded by 879089.6.peg.2010.
- CDP + Reduced thioredoxin → H2O + dCDP + Oxidized thioredoxin in the cytosol. ribonucleoside-diphosphate reductase (CDP) (EC 1.17.4.1), encoded by 879089.6.peg.2249 or 879089.6.peg.2250.
- ATP + Deoxyuridine → H+ + ADP + dUMP in the cytosol. deoxyuridine kinase (ATP:Deoxyuridine) (EC 2.7.1.145, 2.7.1.21), encoded by 879089.6.peg.2582.
- dUMP + 5,10-Methylenetetrahydrofolate → 7,8-Dihydrofolate + dTMP in the cytosol. thymidylate synthase (EC 2.1.1.45), encoded by 879089.6.peg.1956.
- ATP + dTMP → ADP + dTDP in the cytosol. dTMP kinase (EC 2.7.4.12, 2.7.4.13, 2.7.4.9), encoded by 879089.6.peg.2744.
- AMP + dTTP ⇌ ADP + dTDP in the cytosol. adenylate kinase (dTTP), encoded by 879089.6.peg.2654.
- ATP + dTDP ⇌ ADP + dTTP in the cytosol. nucleoside-diphosphate kinase (ATP:dTDP) (EC 2.7.4.6), encoded by 879089.6.peg.2010.
- ATP + dUMP ⇌ ADP + dUDP in the cytosol. ATP:dUMP phosphotransferase, encoded by 879089.6.peg.1363.
- AMP + dUTP ⇌ ADP + dUDP in the cytosol. adenylate kinase (dUTP), encoded by 879089.6.peg.2654.
- ATP + dUDP ⇌ ADP + dUTP in the cytosol. Nucleoside-diphosphate kinase (ATP:dUDP) (EC 2.7.4.6), encoded by 879089.6.peg.2010.
- phosphate + Deoxyuridine ⇌ 2-Deoxy-D-ribose 1-phosphate + uracil in the cytosol. deoxyuridine phosphorylase (EC 2.4.2.1, 2.4.2.2, 2.4.2.3), encoded by 879089.6.peg.2068 or (879089.6.peg.1938 or 879089.6.peg.2035).
- H2O + NAD+ + IMP → H+ + NADH + Xanthosine 5'-phosphate in the cytosol. IMP dehydrogenase (EC 1.1.1.205), encoded by 879089.6.peg.141 or 879089.6.peg.2811.
- H2O + ATP + L-glutamine + Xanthosine 5'-phosphate → 2 H+ + AMP + Diphosphate + L-glutamate(1-) + GMP in the cytosol. GMP synthase (EC 6.3.5.2), encoded by 879089.6.peg.1096.
- ATP + GMP ⇌ ADP + GDP in the cytosol. guanylate kinase (GMP:ATP) (EC 2.7.4.8), encoded by 879089.6.peg.1909.
- dATP + GMP ⇌ GDP + dADP in the cytosol. guanylate kinase (GMPdATP) (EC 2.7.4.8), encoded by 879089.6.peg.1909.
- AMP + dATP ⇌ ADP + dADP in the cytosol. adenylate kinase (dATP), encoded by 879089.6.peg.2654.
- ATP + dADP ⇌ ADP + dATP in the cytosol. Nucleoside-diphosphate kinase (ATP:dADP) (EC 2.7.4.6), encoded by 879089.6.peg.2010.
- ATP + dAMP(2-) ⇌ ADP + dADP in the cytosol. ATP:AMP phosphotransferase Purine metabolism EC:2.7.4.11, encoded by 879089.6.peg.2654.
- H2O + GMP → phosphate + Guanosine in the cytosol. 5'-nucleotidase (GMP) (EC 3.1.3.5), encoded by 879089.6.peg.139 or 879089.6.peg.319.
- H2O + Xanthosine 5'-phosphate → phosphate + xanthosine in the cytosol. 5'-nucleotidase (XMP) (EC 3.1.3.5), encoded by 879089.6.peg.139 or 879089.6.peg.319.
- phosphate + xanthosine ⇌ alpha-D-Ribose 1-phosphate + Xanthine in the cytosol. purine-nucleoside phosphorylase (Xanthosine) (EC 2.4.2.-, 2.4.2.1), encoded by 879089.6.peg.1938 or 879089.6.peg.2035.
- phosphate + Adenosine ⇌ Adenine + alpha-D-Ribose 1-phosphate in the cytosol. purine-nucleoside phosphorylase (Adenosine) (EC 2.4.2.1), encoded by 879089.6.peg.1938 or 879089.6.peg.2035.
- H2O + H+ + Adenine → Hypoxanthine + Ammonium in the cytosol. adenine deaminase (EC 3.5.4.2), encoded by 879089.6.peg.1822.
- ATP + GDP ⇌ GTP + ADP in the cytosol. nucleoside-diphosphate kinase (ATP:GDP) (EC 2.7.4.6), encoded by 879089.6.peg.2010.
- ATP + UDP ⇌ ADP + UTP in the cytosol. nucleoside-diphosphate kinase (ATP:UDP) (EC 2.7.4.6), encoded by 879089.6.peg.2010.
- ATP + Ammonium + UTP → 2 H+ + phosphate + ADP + CTP in the cytosol. CTP synthase (NH3) (EC 6.3.4.2), encoded by 879089.6.peg.2597.
- UTP + Cytidine → H+ + UDP + CMP in the cytosol. UTPcytidine 5-phosphotransferase, encoded by 879089.6.peg.1578.
- Reduced thioredoxin + UTP → H2O + dUTP + Oxidized thioredoxin in the cytosol. ribonucleoside-triphosphate reductase (UTP) (EC 1.17.4.2), encoded by 879089.6.peg.292.
- AMP + UTP ⇌ ADP + UDP in the cytosol. Uridine triphosphate:AMP phosphotransferase, encoded by 879089.6.peg.2654.
- H2O + AMP → phosphate + Adenosine in the cytosol. 5'-nucleotidase (AMP) (EC 3.1.3.5), encoded by 879089.6.peg.139 or 879089.6.peg.319.
- ADP + Reduced thioredoxin → H2O + dADP + Oxidized thioredoxin in the cytosol. ribonucleoside-diphosphate reductase (ADP) (EC 1.17.4.1), encoded by 879089.6.peg.2249 or 879089.6.peg.2250.
- GDP + Reduced thioredoxin → H2O + dGDP + Oxidized thioredoxin in the cytosol. ribonucleoside-diphosphate reductase (GDP) (EC 1.17.4.1), encoded by 879089.6.peg.2249 or 879089.6.peg.2250.
- AMP + dGTP ⇌ ADP + dGDP in the cytosol. adenylate kinase (dGTP), encoded by 879089.6.peg.2654.
- ATP + dGMP ⇌ ADP + dGDP in the cytosol. deoxyguanylate kinase (dGMP:ATP) (EC 2.7.4.12, 2.7.4.13, 2.7.4.8), encoded by 879089.6.peg.1909.
- ATP + dGDP ⇌ ADP + dGTP in the cytosol. Nucleoside-diphosphate kinase (ATP:dGDP) (EC 2.7.4.6), encoded by 879089.6.peg.2010.
- Reduced thioredoxin + UDP → H2O + dUDP + Oxidized thioredoxin in the cytosol. ribonucleoside-diphosphate reductase (UDP) (EC 1.17.4.1), encoded by 879089.6.peg.2249 or 879089.6.peg.2250.
- ATP + Reduced thioredoxin → H2O + dATP + Oxidized thioredoxin in the cytosol. ribonucleoside-triphosphate reductase (ATP) (EC 1.17.4.2), encoded by 879089.6.peg.292.
- GTP + Reduced thioredoxin → H2O + dGTP + Oxidized thioredoxin in the cytosol. ribonucleoside-triphosphate reductase (GTP) (EC 1.17.4.2), encoded by 879089.6.peg.292.
- ATP + Thymidine → H+ + ADP + dTMP in the cytosol. thymidine kinase (ATP:thymidine) (EC 2.7.1.145, 2.7.1.21), encoded by 879089.6.peg.2582.
- ATP + UMP ⇌ ADP + UDP in the cytosol. UMP kinase (EC 2.7.4.14, 2.7.4.22, 2.7.4.4), encoded by 879089.6.peg.1363.
- Cytidine + ITP(3-) → H+ + CMP + IDP(3-) in the cytosol. ITPcytidine 5-phosphotransferase, encoded by 879089.6.peg.2020.
- ATP + IDP(3-) ⇌ ADP + ITP(3-) in the cytosol. nucleoside-diphosphate kinase (ATP:IDP) (EC 2.7.4.6), encoded by 879089.6.peg.2010.
- ATP + 2-deoxyadenosine → H+ + ADP + dAMP(2-) in the cytosol. deoxyadenosine kinase (EC 2.7.1.145, 2.7.1.74, 2.7.1.76), encoded by 879089.6.peg.1788 and 879089.6.peg.1788.
- H2O + dAMP(2-) → phosphate + 2-deoxyadenosine in the cytosol. 5'-nucleotidase (dAMP) (EC 3.1.3.5, 3.1.3.89), encoded by 879089.6.peg.139 or 879089.6.peg.319.
- H2O + dGMP → phosphate + Deoxyguanosine in the cytosol. 5'-nucleotidase (dGMP) (EC 3.1.3.5, 3.1.3.89), encoded by 879089.6.peg.139 or 879089.6.peg.319.
- ATP + Deoxyguanosine → H+ + ADP + dGMP in the cytosol. ATP:deoxyguanosine 5-phosphotransferase Purine metabolism EC:2.7.1.113, encoded by 879089.6.peg.1788 and 879089.6.peg.1788.

Genes: 879089.6.peg.1822, 879089.6.peg.2654, 879089.6.peg.966, 879089.6.peg.2047, 879089.6.peg.492, 879089.6.peg.63, 879089.6.peg.2597, 879089.6.peg.1578, 879089.6.peg.2020, 879089.6.peg.1788, 879089.6.peg.1909, 879089.6.peg.2744, 879089.6.peg.2582, 879089.6.peg.2068, 879089.6.peg.1938, 879089.6.peg.2035, 879089.6.peg.1096, 879089.6.peg.141, 879089.6.peg.2811, 879089.6.peg.2010, 879089.6.peg.139, 879089.6.peg.319, 879089.6.peg.2249, 879089.6.peg.2250, 879089.6.peg.292, 879089.6.peg.1956, 879089.6.peg.1363